Cardiolipin Biosynthesis CL(14:0/16:0/18:4(6Z,9Z,12Z,15Z)/22:5(4Z,7Z,10Z,13Z,16Z)) (PW201520)

Organism: Homo sapiens
Category: Metabolic

Summary
Cardiolipin (CL) is an important component of the inner mitochondrial membrane where it constitutes about 20% of the total lipid composition. It is essential for the optimal function of numerous enzymes that are involved in mitochondrial energy metabolism (Wikipedia). Cardiolipin biosynthesis occurs mainly in the mitochondria, but there also exists an alternative synthesis route for CDP-diacylglycerol that takes place in the endoplasmic reticulum. This second route may supplement this pathway. All membrane-localized enzymes are coloured dark green in the image. First, dihydroxyacetone phosphate (or glycerone phosphate) from glycolysis is used by the cytosolic enzyme glycerol-3-phosphate dehydrogenase [NAD(+)] to synthesize sn-glycerol 3-phosphate. Second, the mitochondrial outer membrane enzyme glycerol-3-phosphate acyltransferase esterifies an acyl-group to the sn-1 position of sn-glycerol 3-phosphate to form 1-acyl-sn-glycerol 3-phosphate (lysophosphatidic acid or LPA). Third, the enzyme 1-acyl-sn-glycerol-3-phosphate acyltransferase converts LPA into phosphatidic acid (PA or 1,2-diacyl-sn-glycerol 3-phosphate) by esterifying an acyl-group to the sn-2 position of the glycerol backbone. PA is then transferred to the inner mitochondrial membrane to continue cardiolipin synthesis. Fourth, magnesium-dependent phosphatidate cytidylyltransferase catalyzes the conversion of PA into CDP-diacylglycerol. Fifth, CDP-diacylglycerol--glycerol-3-phosphate 3-phosphatidyltransferase synthesizes phosphatidylglycerophosphate (PGP). Sixth, phosphatidylglycerophosphatase and protein-tyrosine phosphatase dephosphorylates PGP to form phosphatidylglycerol (PG). Last, cardiolipin synthase catalyzes the synthesis of cardiolipin by transferring a phosphatidyl group from a second CDP-diacylglycerol to PG. It requires a divalent metal cation cofactor.

Reactions among these elements
1. Dihydroxyacetone phosphate + NADH => Glycerol 3-phosphate + NAD; enzyme: Glycerol-3-phosphate dehydrogenase [NAD(+)], cytoplasmic (GPD1)
2. CDP-DG(14:0/16:0) + Glycerol 3-phosphate => PGP(14:0/16:0) + Cytidine monophosphate; enzyme: CDP-diacylglycerol--glycerol-3-phosphate 3-phosphatidyltransferase, mitochondrial
3. Tetradecanoyl-CoA  + Glycerol 3-phosphate => Coenzyme A + LysoPA(14:0/0:0); enzyme: Glycerol-3-phosphate acyltransferase (GPAM), glycerol-3-phosphate acyltransferase

Proteins
Glycerol-3-phosphate dehydrogenase [NAD(+)], cytoplasmic (GPD1, P21695); 1-Acyl-sn-glycerol-3-phosphate acyltransferase epsilon (AGPAT5, Q9NUQ2); Phosphatidate cytidylyltransferase 2 (CDS2, O95674); CDP-diacylglycerol--glycerol-3-phosphate 3-phosphatidyltransferase, mitochondrial (PGS1, Q32NB8); Phosphatidylglycerophosphatase and protein-tyrosine phosphatase 1 (PTPMT1, Q8WUK0); Cardiolipin synthase (CRLS1, Q9UJA2); Glycerol-3-phosphate acyltransferase

Genes in the diagram
GPAM

Metabolites
CDP-DG(14:0/16:0); Coenzyme A; Cytidine monophosphate; Cytidine triphosphate; Dihydroxyacetone phosphate; Glycerol 3-phosphate; Hydrogen Ion; LysoPA(14:0/0:0); NAD; NADH; PA(14:0/16:0); PG(16:0/16:0); PGP(14:0/16:0); Phosphate; Pyrophosphate; Tetradecanoyl-CoA ; Water

References
PMID 16678169, PMID 21173190, PMID 22409430, PMID 18238778